Maribacter_algarum (AuReMe/HoloInteract): guanosine ribonucleotides de novo biosynthesis
Organism: Maribacter algarum (ex Zhang et al. 2020)
4 reactions and 4 genes.

1. nucleoside-diphosphate kinase
   ATP + GDP → ADP + GTP  (cytosol)
   Genes: FEE95_RS18385

2. IMP dehydrogenase
   IMP + H2O + NAD+ ⇌ XMP + NADH + H+  (cytosol)
   Genes: FEE95_RS19440

3. glutamine-hydrolyzing GMP synthase
   L-glutamine + ATP + XMP + H2O → 2 H+ + L-glutamate + GMP + diphosphate + AMP  (cytosol)
   Genes: FEE95_RS15040

4. guanylate kinase
   ATP + GMP ⇌ ADP + GDP  (cytosol)
   Genes: FEE95_RS04645